Fatty acid biosynthesis in Microbacterium paludicola
Subsystem of KBase model GCF_001887285.1, a genome-scale metabolic model of Microbacterium paludicola. It holds 28 reactions and 19 genes.
The model file names no subsystems; reactions are grouped by the subsystem or pathway that their identifiers have in BiGG, VMH, KEGG or MetaCyc, so a group may be only a fragment of its pathway.

reaction | equation | compartment | EC | gene rule | PMID
Butyryl-[acyl-carrier protein]:malonyl-CoA C-acyltransferase(decarboxylating, oxoacyl- and enoyl-reducing and thioester-hydrolysing) | NADPH + 2 H+ + But-2-enoyl-[acyl-carrier protein] → NADP + Butyryl-ACP | cytosol | 1.3.1.10 | BO218_RS02720 and BO218_RS01210 | -
butyryl-[acyl-carrier protein]:malonyl-[acyl-carrier-protein] C-acyltransferase (decarboxylating) | Butyryl-ACP + Malonyl-acyl-carrierprotein- → CO2 + 3-Oxohexanoyl-[acp] + ACP | cytosol | 2.3.1.179, 2.3.1.180, 2.3.1.41 | BO218_RS04800 and BO218_RS04810 | -
(3R)-3-Hydroxyhexanoyl-[acyl-carrier-protein]:NADP+ oxidoreductase | NADP + D-3-Hydroxyhexanoyl-[acp] ⇌ NADPH + 3-Oxohexanoyl-[acp] | cytosol | 1.1.1.100, 2.3.1.85, 2.3.1.86 | BO218_RS04925 and BO218_RS01170 and BO218_RS11960 and BO218_RS11660 and BO218_RS08940 and BO218_RS08430 and BO218_RS09950 and BO218_RS12435 and BO218_RS11345 | -
[Acyl-carrier-protein] acetyltransferase | CoA + H+ + hexadecanoyl-acp ⇌ Palmitoyl-CoA + ACP | cytosol | - | BO218_RS04795 | -
Malonyl-CoA:[acyl-carrier-protein] S-malonyltransferase | H+ + Malonyl-CoA + ACP ⇌ CoA + Malonyl-acyl-carrierprotein- | cytosol | 2.3.1.39, 2.3.1.85, 2.3.1.86 | BO218_RS04795 | -
hexanoyl-[acyl-carrier protein]:malonyl-[acyl-carrier-protein] C-acyltransferase (decarboxylating) | H+ + Hexanoyl-ACP + Malonyl-acyl-carrierprotein- → CO2 + 3-oxooctanoyl-acp + ACP | cytosol | 2.3.1.179, 2.3.1.180, 2.3.1.41 | BO218_RS04800 and BO218_RS04810 | -
(3R)-3-Hydroxyoctanoyl-[acyl-carrier-protein]:NADP+ oxidoreductase | NADP + (R)-3-Hydroxyoctanoyl-[acyl-carrier protein] ⇌ NADPH + H+ + 3-oxooctanoyl-acp | cytosol | 1.1.1.100, 2.3.1.85, 2.3.1.86 | BO218_RS04925 and BO218_RS01170 and BO218_RS11960 and BO218_RS11660 and BO218_RS08940 and BO218_RS08430 and BO218_RS09950 and BO218_RS12435 and BO218_RS11345 | -
acetyl-CoA:[acyl-carrier-protein] S-acetyltransferase | Acetyl-CoA + ACP ⇌ CoA + Acetyl-ACP | cytosol | 2.3.1.179, 2.3.1.180, 2.3.1.38 | BO218_RS04800 and BO218_RS04810 | -
Acyl-[acyl-carrier-protein]:malonyl-[acyl-carrier-protein] C-acyltransferase (decarboxylating) | Malonyl-acyl-carrierprotein- + Acetyl-ACP → CO2 + Acetoacetyl-ACP + ACP | cytosol | 2.3.1.179, 2.3.1.180, 2.3.1.41 | BO218_RS04800 and BO218_RS04810 | -
(3R)-3-Hydroxybutanoyl-[acyl-carrier protein]:NADP+ oxidoreductase | NADP + (R)-3-Hydroxybutanoyl-[acyl-carrier protein] ⇌ NADPH + Acetoacetyl-ACP | cytosol | 1.1.1.100, 2.3.1.85, 2.3.1.86 | BO218_RS04925 and BO218_RS01170 and BO218_RS11960 and BO218_RS11660 and BO218_RS08940 and BO218_RS08430 and BO218_RS09950 and BO218_RS12435 and BO218_RS11345 | -
fatty-acyl-ACP synthase (n-C14:0ACP), mitochondrial | H2O + 2 NADP + CO2 + Myristoyl-ACP + ACP → 2 NADPH + 2 H+ + Dodecanoyl-ACP + Malonyl-acyl-carrierprotein- | cytosol | - | - | -
dodecanoyl-[acyl-carrier-protein]:malonyl-[acyl-carrier-protein] C-acyltransferase (decarboxylating) | Dodecanoyl-ACP + Malonyl-acyl-carrierprotein- → CO2 + 3-oxotetradecanoyl-acp + ACP | cytosol | 2.3.1.179, 2.3.1.180, 2.3.1.41 | BO218_RS04800 and BO218_RS04810 | -
(3R)-3-Hydroxytetradecanoyl-[acyl-carrier-protein]:NADP+ oxidoreductase | NADP + HMA ⇌ NADPH + 3-oxotetradecanoyl-acp | cytosol | 1.1.1.100, 2.3.1.85, 2.3.1.86 | BO218_RS04925 and BO218_RS01170 and BO218_RS11660 and BO218_RS11960 and BO218_RS08940 and BO218_RS08430 and BO218_RS09950 and BO218_RS12435 and BO218_RS11345 | -
Decanoyl-[acyl-carrier protein]:malonyl-[acyl-carrier-protein] C-acyltransferase (decarboxylating) | Decanoyl-ACP + Malonyl-acyl-carrierprotein- → CO2 + 3-oxododecanoyl-acp + ACP | cytosol | 2.3.1.179, 2.3.1.180, 2.3.1.41 | BO218_RS04800 and BO218_RS04810 | -
(3R)-3-Hydroxydodecanoyl-[acyl-carrier-protein]:NADP+ oxidoreductase | NADP + D-3-Hydroxydodecanoyl-[acp] ⇌ NADPH + 3-oxododecanoyl-acp | cytosol | 1.1.1.100, 2.3.1.85, 2.3.1.86 | BO218_RS04925 and BO218_RS01170 and BO218_RS11960 and BO218_RS11660 and BO218_RS08940 and BO218_RS08430 and BO218_RS09950 and BO218_RS12435 and BO218_RS11345 | -
Tetradecanoyl-[acyl-carrier protein]:malonyl-[acyl-carrier-protein] C-acyltransferase (decarboxylating) | Myristoyl-ACP + Malonyl-acyl-carrierprotein- → CO2 + 3-oxohexadecanoyl-acp + ACP | cytosol | 2.3.1.179, 2.3.1.180, 2.3.1.41 | BO218_RS04800 and BO218_RS04810 | -
(3R)-3-Hydroxypalmitoyl-[acyl-carrier-protein]:NADP+ oxidoreductase | NADP + R-3-hydroxypalmitoyl-acyl-carrierprotein- ⇌ NADPH + 3-oxohexadecanoyl-acp | cytosol | 1.1.1.100, 2.3.1.85, 2.3.1.86 | BO218_RS04925 and BO218_RS01170 and BO218_RS11960 and BO218_RS11660 and BO218_RS08940 and BO218_RS08430 and BO218_RS09950 and BO218_RS12435 and BO218_RS11345 | -
Octanoyl-[acyl-carrier protein]:malonyl-[acyl-carrier-protein] C-acyltransferase (decarboxylating) | Octanoyl-ACP + Malonyl-acyl-carrierprotein- → CO2 + 3-oxodecanoyl-acp + ACP | cytosol | 2.3.1.179, 2.3.1.180, 2.3.1.41 | BO218_RS04800 and BO218_RS04810 | -
(3R)-3-Hydroxydecanoyl-[acyl-carrier-protein]:NADP+ oxidoreductase | NADP + (R)-3-Hydroxydecanoyl-[acyl-carrier protein] ⇌ NADPH + H+ + 3-oxodecanoyl-acp | cytosol | 1.1.1.100, 2.3.1.85, 2.3.1.86 | BO218_RS04925 and BO218_RS01170 and BO218_RS11960 and BO218_RS11660 and BO218_RS08940 and BO218_RS08430 and BO218_RS09950 and BO218_RS12435 and BO218_RS11345 | -
biotin-carboxyl-carrier-protein:carbon-dioxide ligase (ADP-forming) | ATP + H2CO3 + Holo-[carboxylase] ⇌ ADP + Phosphate + H+ + Carboxybiotin-carboxyl-carrier protein | cytosol | 6.3.4.14 | BO218_RS14955 | -
Tetradecanoyl-[acyl-carrier protein]:malonyl-CoA C-acyltransferase(decarboxylating, oxoacyl- and enoyl-reducing and thioester-hydrolysing) | NADPH + 2 H+ + (2E)-Tetradecenoyl-[acp] → NADP + Myristoyl-ACP | cytosol | 1.3.1.10, 2.3.1.85 | BO218_RS02720 and BO218_RS01210 | -
Decanoyl-[acyl-carrier protein]:malonyl-CoA C-acyltransferase(decarboxylating, oxoacyl- and enoyl-reducing and thioester-hydrolysing) | NADPH + 2 H+ + (2E)-Decenoyl-[acp] → NADP + Decanoyl-ACP | cytosol | 1.3.1.10, 2.3.1.85 | BO218_RS02720 and BO218_RS01210 | -
fatty-acid--CoA ligase (hexadecenoate), peroxisomal | ATP + CoA + hexadecenoate → PPi + AMP + Hexadecenoyl-CoA | cytosol | - | BO218_RS03405 and BO218_RS14420 and BO218_RS05405 and BO218_RS07310 | -
Hexanoyl-[acyl-carrier protein]:oxoacyl- and enoyl-reducing and thioester-hydrolysing) | NADPH + H+ + (2E)-Hexenoyl-[acp] → NADP + Hexanoyl-ACP | cytosol | 1.3.1.10, 1.3.1.39, 2.3.1.85 | BO218_RS02720 and BO218_RS01210 | -
Palmitate:CoA ligase (AMP-forming) | ATP + CoA + Palmitate → PPi + AMP + H+ + Palmitoyl-CoA | cytosol | 6.2.1.3 | BO218_RS03405 and BO218_RS14420 and BO218_RS05405 and BO218_RS07310 | -
Hexadecanoyl-[acyl-carrier protein:malonyl-CoA C-acyltransferase(decarboxylating, oxoacyl- and enoyl-reducing and thioester-hydrolysing) | NADPH + H+ + (2E)-Hexadecenoyl-[acp] → NADP + hexadecanoyl-acp | cytosol | 1.3.1.10, 2.3.1.85 | BO218_RS02720 and BO218_RS01210 | -
Dodecanoyl-[acyl-carrier protein]: malonyl-CoA C-acyltransferase(decarboxylating, oxoacyl- and enoyl-reducing and thioester-hydrolysing) | NADPH + 2 H+ + (2E)-Dodecenoyl-[acp] → NADP + Dodecanoyl-ACP | cytosol | 1.3.1.10, 1.3.1.39, 2.3.1.85 | BO218_RS02720 and BO218_RS01210 | -
Octanoyl-[acyl-carrier protein]:malonyl-CoA C-acyltransferase(decarboxylating, oxoacyl- and enoyl-reducing and thioester-hydrolysing) | NADPH + H+ + (2E)-Octenoyl-[acp] → NADP + Octanoyl-ACP | cytosol | 1.3.1.10, 1.3.1.39, 2.3.1.85 | BO218_RS02720 and BO218_RS01210 | -

Genes: BO218_RS02720, BO218_RS01210, BO218_RS04800, BO218_RS04810, BO218_RS14955, BO218_RS04795, BO218_RS04925, BO218_RS01170, BO218_RS11960, BO218_RS11660, BO218_RS08940, BO218_RS08430, BO218_RS09950, BO218_RS12435, BO218_RS11345, BO218_RS03405, BO218_RS14420, BO218_RS05405, BO218_RS07310